Lipoic acid metabolism - Xenorhabdus nematophila AN6/1
KEGG pathway xnm00785
Organism: Xenorhabdus nematophila AN6/1 (Prokaryotes > Bacteria > Enterobacteria > Xenorhabdus)
Genes are placed on KEGG's reference pathway by orthology. The organism may not use every step.
Class: Metabolism > Metabolism of cofactors and vitamins

Pyruvate oxidation, pyruvate => acetyl-CoA (module M00307, complete in this genome):
(1) Pyruvate + Thiamin diphosphate => 2-(alpha-Hydroxyethyl)thiamine diphosphate. Pyruvate + Thiamin diphosphate <=> 2-(alpha-Hydroxyethyl)thiamine diphosphate + CO2 (R00014, EC 1.2.4.1). Catalysed by pyruvate dehydrogenase E1 component: aceE (XNC2_1063).
(2) 2-(alpha-Hydroxyethyl)thiamine diphosphate + Enzyme N6-(lipoyl)lysine <=> [Dihydrolipoyllysine-residue acetyltransferase] S-acetyldihydrolipoyllysine + Thiamin diphosphate (R03270, EC 1.2.4.1). Catalysed by pyruvate dehydrogenase E1 component: aceE.
(3) [Dihydrolipoyllysine-residue acetyltransferase] S-acetyldihydrolipoyllysine => Acetyl-CoA + Enzyme N6-(dihydrolipoyl)lysine. Acetyl-CoA + Enzyme N6-(dihydrolipoyl)lysine <=> CoA + [Dihydrolipoyllysine-residue acetyltransferase] S-acetyldihydrolipoyllysine (R02569, EC 2.3.1.12). Catalysed by pyruvate dehydrogenase E2 component (dihydrolipoyllysine-residue acetyltransferase): aceF (XNC2_1064).
Alternative to steps 1-3: Pyruvate => Acetyl-CoA. Pyruvate + CoA + NAD+ <=> Acetyl-CoA + CO2 + NADH + H+ (R00209, EC 1.2.1.104). Catalysed by pyruvate dehydrogenase E1 component: aceE; dihydrolipoyl dehydrogenase: lpd (XNC2_1065); pyruvate dehydrogenase E2 component (dihydrolipoyllysine-residue acetyltransferase): aceF.
(4) Enzyme N6-(dihydrolipoyl)lysine <=> Enzyme N6-(lipoyl)lysine. Enzyme N6-(dihydrolipoyl)lysine + NAD+ <=> Enzyme N6-(lipoyl)lysine + NADH + H+ (R07618, EC 1.8.1.4). Catalysed by dihydrolipoyl dehydrogenase: lpd.

Lipoic acid biosynthesis, plants and bacteria, octanoyl-ACP => dihydrolipoyl-E2/H (module M00881, complete in this genome):
(1) Octanoyl-[acp] => [Lipoyl-carrier protein E2]-N6-octanoyl-L-lysine. Octanoyl-[acp] + Lipoyl-carrier protein E2 <=> [Lipoyl-carrier protein E2]-N6-octanoyl-L-lysine + Acyl-carrier protein (R12427, EC 2.3.1.181). Catalysed by lipoyl(octanoyl) transferase: lipB (XNC2_1291).
(2) [Lipoyl-carrier protein E2]-N6-octanoyl-L-lysine => Enzyme N6-(dihydrolipoyl)lysine. [Lipoyl-carrier protein E2]-N6-octanoyl-L-lysine + [Fe-S] cluster scaffold protein carrying a [4Fe-4S]2+ cluster + 2 S-Adenosyl-L-methionine + 2 Reduced [2Fe-2S] ferredoxin + 8 H+ <=> Enzyme N6-(dihydrolipoyl)lysine + [Fe-S] cluster scaffold protein + 2 Hydrogen sulfide + 4 Fe2+ + 2 L-Methionine + 2 5'-Deoxyadenosine + 2 Oxidized [2Fe-2S] ferredoxin (R12423, EC 2.8.1.8). Catalysed by lipoyl synthase: lipA (XNC2_1290).
(3) From the substrate of step 1: Octanoyl-[acp] => [Glycine cleavage system H]-N6-octanoyl-L-lysine. Octanoyl-[acp] + Glycine cleavage system H <=> [Glycine cleavage system H]-N6-octanoyl-L-lysine + Acyl-carrier protein (R12428, EC 2.3.1.181). Catalysed by lipoyl(octanoyl) transferase: lipB.
(4) [Glycine cleavage system H]-N6-octanoyl-L-lysine => Dihydrolipoylprotein. [Glycine cleavage system H]-N6-octanoyl-L-lysine + [Fe-S] cluster scaffold protein carrying a [4Fe-4S]2+ cluster + 2 S-Adenosyl-L-methionine + 2 Reduced [2Fe-2S] ferredoxin + 8 H+ <=> Dihydrolipoylprotein + [Fe-S] cluster scaffold protein + 2 Hydrogen sulfide + 4 Fe2+ + 2 L-Methionine + 2 5'-Deoxyadenosine + 2 Oxidized [2Fe-2S] ferredoxin (R12424, EC 2.8.1.8). Catalysed by lipoyl synthase: lipA.

Glycine cleavage system (module M00621, complete in this genome):
(1) Glycine + Lipoylprotein <=> [Protein]-S8-aminomethyldihydrolipoyllysine + CO2 (R03425, EC 1.4.4.2). Catalysed by glycine cleavage system P protein (glycine dehydrogenase): gcvP (XNC2_1091).
(2) [Protein]-S8-aminomethyldihydrolipoyllysine + Tetrahydrofolate <=> Dihydrolipoylprotein + 5,10-Methylenetetrahydrofolate + Ammonia (R04125, EC 2.1.2.10). Catalysed by glycine cleavage system T protein (aminomethyltransferase): gcvT (XNC2_1089).
(3) Dihydrolipoylprotein <=> Lipoylprotein. Dihydrolipoylprotein + NAD+ <=> Lipoylprotein + NADH + H+ (R03815, EC 1.8.1.4). Catalysed by dihydrolipoyl dehydrogenase: lpd.
(4) From the substrate of step 2: Glycine + Tetrahydrofolate => Ammonia + 5,10-Methylenetetrahydrofolate. Glycine + Tetrahydrofolate + NAD+ <=> 5,10-Methylenetetrahydrofolate + Ammonia + CO2 + NADH + H+ (R01221, EC 1.4.1.27). Catalysed by glycine cleavage system P protein (glycine dehydrogenase): gcvP; dihydrolipoyl dehydrogenase: lpd; glycine cleavage system T protein (aminomethyltransferase): gcvT; glycine cleavage system H protein: gcvH (XNC2_1090).

Further reactions:
2-Oxoglutarate + Thiamin diphosphate => 3-Carboxy-1-hydroxypropyl-ThPP. 2-Oxoglutarate + Thiamin diphosphate <=> 3-Carboxy-1-hydroxypropyl-ThPP + CO2 (R00621, EC 1.2.4.2). Catalysed by 2-oxoglutarate dehydrogenase E1 component: sucA (XNC2_1370).
3-Carboxy-1-hydroxypropyl-ThPP + Enzyme N6-(lipoyl)lysine <=> [Dihydrolipoyllysine-residue succinyltransferase] S-succinyldihydrolipoyllysine + Thiamin diphosphate (R03316, EC 1.2.4.2). Catalysed by 2-oxoglutarate dehydrogenase E1 component: sucA.
Links Thiamin diphosphate + 3-Methyl-2-oxobutanoic acid and 2-Methyl-1-hydroxypropyl-ThPP. 3-Methyl-2-oxobutanoic acid + Thiamin diphosphate <=> 2-Methyl-1-hydroxypropyl-ThPP + CO2 (R07599, EC 1.2.4.4). Catalysed by 2-oxoisovalerate dehydrogenase E1 component: XNC2_1709.
Links 2-Methyl-1-hydroxypropyl-ThPP + Enzyme N6-(lipoyl)lysine and Thiamin diphosphate + [Dihydrolipoyllysine-residue (2-methylpropanoyl)transferase] S-(2-methylpropanoyl)dihydrolipoyllysine. 2-Methyl-1-hydroxypropyl-ThPP + Enzyme N6-(lipoyl)lysine <=> [Dihydrolipoyllysine-residue (2-methylpropanoyl)transferase] S-(2-methylpropanoyl)dihydrolipoyllysine + Thiamin diphosphate (R07600, EC 1.2.4.4). Catalysed by 2-oxoisovalerate dehydrogenase E1 component: XNC2_1709.
Links Thiamin diphosphate + 4-Methyl-2-oxopentanoate and 3-Methyl-1-hydroxybutyl-ThPP. 4-Methyl-2-oxopentanoate + Thiamin diphosphate <=> 3-Methyl-1-hydroxybutyl-ThPP + CO2 (R07601, EC 1.2.4.4). Catalysed by 2-oxoisovalerate dehydrogenase E1 component: XNC2_1709.
Links 3-Methyl-1-hydroxybutyl-ThPP + Enzyme N6-(lipoyl)lysine and Thiamin diphosphate + [Dihydrolipoyllysine-residue (2-methylpropanoyl)transferase] S-(3-methylbutanoyl)dihydrolipoyllysine. 3-Methyl-1-hydroxybutyl-ThPP + Enzyme N6-(lipoyl)lysine <=> [Dihydrolipoyllysine-residue (2-methylpropanoyl)transferase] S-(3-methylbutanoyl)dihydrolipoyllysine + Thiamin diphosphate (R07602, EC 1.2.4.4). Catalysed by 2-oxoisovalerate dehydrogenase E1 component: XNC2_1709.
Links Thiamin diphosphate + (S)-3-Methyl-2-oxopentanoic acid and 2-Methyl-1-hydroxybutyl-ThPP. (S)-3-Methyl-2-oxopentanoic acid + Thiamin diphosphate <=> 2-Methyl-1-hydroxybutyl-ThPP + CO2 (R07603, EC 1.2.4.4). Catalysed by 2-oxoisovalerate dehydrogenase E1 component: XNC2_1709.
Links 2-Methyl-1-hydroxybutyl-ThPP + Enzyme N6-(lipoyl)lysine and Thiamin diphosphate + [Dihydrolipoyllysine-residue (2-methylpropanoyl)transferase] S-(2-methylbutanoyl)dihydrolipoyllysine. 2-Methyl-1-hydroxybutyl-ThPP + Enzyme N6-(lipoyl)lysine <=> [Dihydrolipoyllysine-residue (2-methylpropanoyl)transferase] S-(2-methylbutanoyl)dihydrolipoyllysine + Thiamin diphosphate (R07604, EC 1.2.4.4). Catalysed by 2-oxoisovalerate dehydrogenase E1 component: XNC2_1709.
[Dihydrolipoyllysine-residue succinyltransferase] S-glutaryldihydrolipoyllysine => Enzyme N6-(dihydrolipoyl)lysine + Glutaryl-CoA. Glutaryl-CoA + Enzyme N6-(dihydrolipoyl)lysine <=> CoA + [Dihydrolipoyllysine-residue succinyltransferase] S-glutaryldihydrolipoyllysine (R02571, EC 2.3.1.61). Catalysed by 2-oxoglutarate dehydrogenase E2 component (dihydrolipoamide succinyltransferase): sucB (XNC2_1371).
[Dihydrolipoyllysine-residue succinyltransferase] S-succinyldihydrolipoyllysine => Succinyl-CoA + Enzyme N6-(dihydrolipoyl)lysine. Succinyl-CoA + Enzyme N6-(dihydrolipoyl)lysine <=> CoA + [Dihydrolipoyllysine-residue succinyltransferase] S-succinyldihydrolipoyllysine (R02570, EC 2.3.1.61). Catalysed by 2-oxoglutarate dehydrogenase E2 component (dihydrolipoamide succinyltransferase): sucB.

Modules complete in this genome:
Glycine cleavage system (M00621)
Pyruvate oxidation, pyruvate => acetyl-CoA (M00307)
Lipoic acid biosynthesis, plants and bacteria, octanoyl-ACP => dihydrolipoyl-E2/H (M00881)
